# Cardiolipin Biosynthesis CL(18:1(9Z)/18:0/22:5(4Z,7Z,10Z,13Z,16Z)/18:1(11Z)) (SMP0028971, PW029848)

Organism: Homo sapiens
Category: Metabolic

## Summary
Cardiolipin (CL) is an important component of the inner mitochondrial membrane where it constitutes about 20% of the total lipid composition. It is essential for the optimal function of numerous enzymes that are involved in mitochondrial energy metabolism. (Wikipedia) Cardiolipin biosynthesis occurs mainly in the mitochondria, but there also exists an alternative synthesis route for CDP-diacylglycerol that takes place in the endoplasmic reticulum. This second route may supplement this pathway. All membrane-localized enzymes are coloured dark green in the image. First, dihydroxyacetone phosphate (or glycerone phosphate) from glycolysis is used by the cytosolic enzyme glycerol-3-phosphate dehydrogenase [NAD(+)] to synthesize sn-glycerol 3-phosphate. Second, the mitochondrial outer membrane enzyme glycerol-3-phosphate acyltransferase esterifies an acyl-group to the sn-1 position of sn-glycerol 3-phosphate to form 1-acyl-sn-glycerol 3-phosphate (lysophosphatidic acid or LPA). Third, the enzyme 1-acyl-sn-glycerol-3-phosphate acyltransferase converts LPA into phosphatidic acid (PA or 1,2-diacyl-sn-glycerol 3-phosphate) by esterifying an acyl-group to the sn-2 position of the glycerol backbone. PA is then transferred to the inner mitochondrial membrane to continue cardiolipin synthesis. Fourth, magnesium-dependent phosphatidate cytidylyltransferase catalyzes the conversion of PA into CDP-diacylglycerol. Fifth, CDP-diacylglycerol--glycerol-3-phosphate 3-phosphatidyltransferase synthesizes phosphatidylglycerophosphate (PGP). Sixth, phosphatidylglycerophosphatase and protein-tyrosine phosphatase dephosphorylates PGP to form phosphatidylglycerol (PG). Last, cardiolipin synthase catalyzes the synthesis of cardiolipin by transferring a phosphatidyl group from a second CDP-diacylglycerol to PG. It requires a divalent metal cation cofactor.

## Reactions and transport
1. NADH + Dihydroxyacetone phosphate + Hydrogen Ion => NAD + Glycerol 3-phosphate; enzyme: Glycerol-3-phosphate dehydrogenase [NAD(+)], cytoplasmic (GPD1)
2. Oleoyl-CoA + Glycerol 3-phosphate => Coenzyme A + LPA(18:1(9Z)/0:0); enzyme: Glycerol-3-phosphate acyltransferase 1, mitochondrial (GPAM)
3. LPA(18:1(9Z)/0:0) + Stearoyl-CoA => Coenzyme A + PA(18:1(9Z)/18:0); enzyme: 1-acyl-sn-glycerol-3-phosphate acyltransferase epsilon (AGPAT5)
4. Cytidine triphosphate + PA(18:1(9Z)/18:0) => CDP-DG(18:1(9Z)/18:0) + Pyrophosphate; enzyme: Phosphatidate cytidylyltransferase 2 (CDS2); EC 2.7.7.41
5. CDP-DG(18:1(9Z)/18:0) + Glycerol 3-phosphate => Cytidine monophosphate + PGP(18:1(9Z)/18:0); enzyme: CDP-diacylglycerol--glycerol-3-phosphate 3-phosphatidyltransferase, mitochondrial (PGS1); EC 2.7.8.5
6. Water + PGP(18:1(9Z)/18:0) => PG(18:1(9Z)/18:0) + Phosphate; enzyme: Phosphatidylglycerophosphatase and protein-tyrosine phosphatase 1 (PTPMT1)
7. CDP-DG(22:5(4Z,7Z,10Z,13Z,16Z)/18:1(11Z)) + PG(18:1(9Z)/18:0) => Cytidine monophosphate + CL(18:1(9Z)/18:0/22:5(4Z,7Z,10Z,13Z,16Z)/18:1(11Z)); enzyme: Cardiolipin synthase (CRLS1)

## Linked pathways
Glycolysis via Dihydroxyacetone phosphate

## Proteins
Phosphatidate cytidylyltransferase 2 (CDS2, O95674); Cardiolipin synthase (CRLS1, Q9UJA2); CDP-diacylglycerol--glycerol-3-phosphate 3-phosphatidyltransferase, mitochondrial (PGS1, Q32NB8); Glycerol-3-phosphate acyltransferase 1, mitochondrial (GPAM, Q9HCL2); Glycerol-3-phosphate dehydrogenase [NAD(+)], cytoplasmic (GPD1, P21695); Phosphatidylglycerophosphatase and protein-tyrosine phosphatase 1 (PTPMT1, Q8WUK0); 1-acyl-sn-glycerol-3-phosphate acyltransferase epsilon (AGPAT5, Q9NUQ2)

## Metabolites
CDP-DG(18:1(9Z)/18:0); CDP-DG(22:5(4Z,7Z,10Z,13Z,16Z)/18:1(11Z)); CL(18:1(9Z)/18:0/22:5(4Z,7Z,10Z,13Z,16Z)/18:1(11Z)); Coenzyme A; Cytidine monophosphate; Cytidine triphosphate; Dihydroxyacetone phosphate; Glycerol 3-phosphate; Hydrogen Ion; LPA(18:1(9Z)/0:0); NAD; NADH; Oleoyl-CoA; PA(18:1(9Z)/18:0); PG(18:1(9Z)/18:0); PGP(18:1(9Z)/18:0); Phosphate; Pyrophosphate; Stearoyl-CoA; Water

## References
PMID 16678169, PMID 21173190, PMID 22409430, PMID 18238778, PMID 16460752, PMID 24549054, PMID 7772607, PMID 14702039, PMID 17974005